EMBL GEMs Desulfovibrio cf magneticus IFRC170: Cofactor and Prosthetic Group Biosynthesis
Organism: Desulfovibrio cf magneticus IFRC170
111 reactions and 86 genes.
The model file names no subsystems; reactions are grouped by the subsystem or pathway that their identifiers have in BiGG, VMH, KEGG or MetaCyc, so a group may be only a fragment of its pathway.

- 4-Hydroxy-L-threonine + ATP -> ADP + H+ + O-Phospho-4-hydroxy-L-threonine in the cytosol. 4-Hydroxy-L-threonine kinase (EC 2.7.1), no gene assigned.
- L-Glutamate + 2-Oxo-3-hydroxy-4-phosphobutanoate <-> 2-Oxoglutarate + O-Phospho-4-hydroxy-L-threonine in the cytosol. O-Phospho-4-hydroxy-L-threonine:2-oxoglutarate aminotransferase (EC 2.6.1.52), encoded by WP_024825874.1.
- Chorismate + L-Glutamine -> 4-amino-4-deoxychorismate + L-Glutamate in the cytosol. 4-amino-4-deoxychorismate synthase (EC 2.6.1.85), encoded by WP_024823789.1.
- 4-amino-4-deoxychorismate -> 4-Aminobenzoate + H+ + Pyruvate in the cytosol. 4-aminobenzoate synthase (EC 4.1.3.38), encoded by WP_024823789.1 or WP_024825868.1.
- 4-Aminobenzoate + 6-hydroxymethyl-dihydropterin pyrophosphate -> Dihydropteroate + Diphosphate in the cytosol. Dihydropteroate synthase (EC 2.5.1.15), encoded by WP_024826252.1.
- ATP + Dihydropteroate + L-Glutamate -> ADP + 7,8-Dihydrofolate + H+ + Phosphate in the cytosol. Dihydrofolate synthase (EC 6.3.2.17), encoded by WP_024825916.1.
- 7,8-Dihydrofolate + H+ + Nicotinamide adenine dinucleotide phosphate - reduced <-> Nicotinamide adenine dinucleotide phosphate + 5,6,7,8-Tetrahydrofolate in the cytosol. Dihydrofolate reductase (EC 1.5.1.3), no gene assigned.
- Glyceraldehyde 3-phosphate + H+ + Pyruvate -> CO2 + 1-deoxy-D-xylulose 5-phosphate in the cytosol. 1-deoxy-D-xylulose 5-phosphate synthase (EC 2.2.1.7), encoded by WP_024826466.1.
- 1-deoxy-D-xylulose 5-phosphate + H+ + Nicotinamide adenine dinucleotide phosphate - reduced -> 2-C-methyl-D-erythritol 4-phosphate + Nicotinamide adenine dinucleotide phosphate in the cytosol. 1-deoxy-D-xylulose reductoisomerase (EC 1.1.1.267), encoded by WP_024823780.1.
- 2-C-methyl-D-erythritol 4-phosphate + CTP + H+ -> 4-(cytidine 5'-diphospho)-2-C-methyl-D-erythritol + Diphosphate in the cytosol. 2-C-methyl-D-erythritol 4-phosphate cytidylyltransferase (EC 2.7.7.60), encoded by WP_024826751.1.
- 4-(cytidine 5'-diphospho)-2-C-methyl-D-erythritol + ATP -> 2-phospho-4-(cytidine 5'-diphospho)-2-C-methyl-D-erythritol + ADP + H+ in the cytosol. 4-(cytidine 5'-diphospho)-2-C-methyl-D-erythritol kinase (EC 2.7.1.148), encoded by WP_024825232.1.
- 2-phospho-4-(cytidine 5'-diphospho)-2-C-methyl-D-erythritol -> 2-C-methyl-D-erythritol 2,4-cyclodiphosphate + CMP in the cytosol. 2-C-methyl-D-erythritol 2,4-cyclodiphosphate synthase (EC 4.6.1.12), encoded by WP_024826751.1.
- 2-C-methyl-D-erythritol 2,4-cyclodiphosphate + Nicotinamide adenine dinucleotide - reduced -> 1-hydroxy-2-methyl-2-(E)-butenyl 4-diphosphate + H2O + Nicotinamide adenine dinucleotide in the cytosol. 2C-methyl-D-erythritol 2,4 cyclodiphosphate dehydratase, encoded by WP_024826461.1.
- H+ + 1-hydroxy-2-methyl-2-(E)-butenyl 4-diphosphate + Nicotinamide adenine dinucleotide - reduced -> Dimethylallyl diphosphate + H2O + Nicotinamide adenine dinucleotide in the cytosol. 1-hydroxy-2-methyl-2-(E)-butenyl 4-diphosphate reductase (dmpp) (EC 1.17.1.2), encoded by WP_024824353.1 or WP_024826358.1.
- Dimethylallyl diphosphate + Isopentenyl diphosphate -> Geranyl diphosphate + Diphosphate in the cytosol. Dimethylallyltranstransferase (EC 2.5.1.1), encoded by WP_024823311.1 or WP_024826465.1.
- Geranyl diphosphate + Isopentenyl diphosphate -> Farnesyl diphosphate + Diphosphate in the cytosol. Geranyltranstransferase (EC 2.5.1.10), encoded by WP_024823311.1 or WP_024826465.1.
- Farnesyl diphosphate + H2O + Protoheme -> Heme O + Diphosphate in the cytosol. Heme O synthase (EC 2.5.1.-), encoded by WP_024825362.1.
- Farnesyl diphosphate + 5 Isopentenyl diphosphate -> All-trans-Octaprenyl diphosphate + 5 Diphosphate in the cytosol. Octaprenyl pyrophosphate synthase (EC 2.5.1.90), encoded by WP_024823311.1.
- 1,4-Dihydroxy-2-naphthoate + All-trans-Octaprenyl diphosphate -> 2-Demethylmenaquinone 8 + CO2 + H+ + Diphosphate in the cytosol. 1,4-dihydroxy-2-naphthoate octaprenyltransferase, no gene assigned.
- 1,4-Dihydroxy-2-naphthoate + H+ + All-trans-Octaprenyl diphosphate -> 2-Demethylmenaquinol 8 + CO2 + Diphosphate in the cytosol. 1,4-dihydroxy-2-naphthoate octaprenyltransferase (EC 2.5.1.74), no gene assigned.
- 2-Demethylmenaquinol 8 + S-Adenosyl-L-methionine -> S-Adenosyl-L-homocysteine + H+ + Menaquinol 8 in the cytosol. S-adenosylmethione:2-demthylmenaquinole methyltransferase (menaquinone 8) (EC 2.1.1.163), encoded by WP_024823306.1 or WP_024824751.1 or WP_051460702.1.
- 4-Hydroxybenzoate + All-trans-Octaprenyl diphosphate -> 3-Octaprenyl-4-hydroxybenzoate + Diphosphate in the cytosol. Hydroxybenzoate octaprenyltransferase (EC 2.5.1.39), no gene assigned.
- 3-Octaprenyl-4-hydroxybenzoate + H+ -> 2-Octaprenylphenol + CO2 in the cytosol. Octaprenyl-hydroxybenzoate decarboxylase (EC 4.1.1.98), encoded by WP_024825459.1 or WP_024826687.1 or (WP_024825459.1 and WP_024826687.1).
- 2-Octaprenylphenol + 0.5 O2 -> 2-Octaprenyl-6-hydroxyphenol in the cytosol. 2-Octaprenylphenol hydroxylase, encoded by WP_024823196.1 or WP_024823217.1.
- Farnesyl diphosphate + 8 Isopentenyl diphosphate -> 8 Diphosphate + Undecaprenyl diphosphate in the cytosol. Undecaprenyl diphosphate synthase (EC 2.5.1, 2.5.1.31, 2.5.1.), encoded by WP_024823376.1.
- Isopentenyl diphosphate <-> Dimethylallyl diphosphate in the cytosol. Isopentenyl-diphosphate D-isomerase (EC 5.3.3.2), encoded by WP_024826104.1.
- H+ + 1-hydroxy-2-methyl-2-(E)-butenyl 4-diphosphate + Nicotinamide adenine dinucleotide - reduced -> H2O + Isopentenyl diphosphate + Nicotinamide adenine dinucleotide in the cytosol. 1-hydroxy-2-methyl-2-(E)-butenyl 4-diphosphate reductase (ipdp) (EC 1.17.1.2), encoded by WP_024824353.1 or WP_024826358.1.
- ATP + L-Cysteine + 1-deoxy-D-xylulose 5-phosphate + L-Tyrosine -> 4-Methyl-5-(2-phosphoethyl)-thiazole + L-Alanine + AMP + CO2 + H+ + H2O + Diphosphate + 4-Hydroxy-benzyl alcohol in the cytosol. Thiazole phosphate synthesis, encoded by WP_024825068.1.
- 2-Methyl-4-amino-5-hydroxymethylpyrimidine diphosphate + 4-Methyl-5-(2-phosphoethyl)-thiazole + H+ -> Diphosphate + Thiamin monophosphate in the cytosol. Thiamine-phosphate diphosphorylase (EC 2.5.1.3), encoded by WP_024825099.1 or WP_024826818.1.
- ATP + Thiamin monophosphate -> ADP + Thiamine diphosphate in the cytosol. Thiamine-phosphate kinase (EC 2.7.4.16), encoded by WP_024826988.1.
- 2 H2O + Thiamine diphosphate -> H+ + 2 Phosphate + Thiamin in the cytosol. Acidphosphatase (EC 3.1.3.2), no gene assigned.
- ATP + L-Glutamate + TRNA (Glu) -> AMP + L-Glutamyl-tRNA(Glu) + Diphosphate in the cytosol. Glutamyl-tRNA synthetase (EC 6.1.1.24), encoded by WP_024823421.1 or WP_024824143.1.
- L-Glutamyl-tRNA(Glu) + H+ + Nicotinamide adenine dinucleotide phosphate - reduced -> L-Glutamate 1-semialdehyde + Nicotinamide adenine dinucleotide phosphate + TRNA (Glu) in the cytosol. Glutamyl-tRNA reductase (EC 1.2.1.70), encoded by WP_024824994.1.
- L-Glutamate 1-semialdehyde <-> 5-Amino-4-oxopentanoate in the cytosol. Glutamate-1-semialdehyde aminotransferase (EC 5.4.3.8), encoded by WP_024823909.1.
- 2 5-Amino-4-oxopentanoate -> H+ + 2 H2O + Porphobilinogen in the cytosol. Porphobilinogen synthase (EC 4.2.1.24), encoded by WP_024823729.1.
- H2O + 4 Porphobilinogen -> Hydroxymethylbilane + 4 Ammonium in the cytosol. Hydroxymethylbilane synthase (EC 4.3.1.8), encoded by WP_024823395.1.
- Hydroxymethylbilane -> H2O + Uroporphyrinogen III in the cytosol. Uroporphyrinogen-III synthase (EC 4.2.1.75), encoded by WP_024824308.1.
- 2 S-Adenosyl-L-methionine + Uroporphyrinogen III -> 2 S-Adenosyl-L-homocysteine + Dihydrosirohydrochlorin + H+ in the cytosol. Uroporphyrinogen methyltransferase (EC 2.1.1.107), encoded by WP_024824308.1 or WP_024824992.1.
- Dihydrosirohydrochlorin + Nicotinamide adenine dinucleotide -> H+ + Nicotinamide adenine dinucleotide - reduced + Sirohydrochlorin in the cytosol. Sirohydrochlorin dehydrogenase (NAD) (EC 1.3.1.76), encoded by WP_024824992.1.
- Fe2+ + Sirohydrochlorin -> 3 H+ + Siroheme in the cytosol. Sirohydrochlorin ferrochelatase (EC 4.99.1.4), encoded by WP_024824992.1.
- 4 H+ + Uroporphyrinogen III -> 4 CO2 + Coproporphyrinogen III in the cytosol. Uroporphyrinogen decarboxylase (uroporphyrinogen III) (EC 4.1.1.37), no gene assigned.
- 5-amino-1-(5-phospho-D-ribosyl)imidazole + H2O + Nicotinamide adenine dinucleotide -> 4-Amino-2-methyl-5-phosphomethylpyrimidine + 2 Formate + 3 H+ + Nicotinamide adenine dinucleotide - reduced in the cytosol. 4-amino-2-methyl-5-phosphomethylpyrimidine synthetase, encoded by WP_024825318.1.
- 4-Amino-2-methyl-5-phosphomethylpyrimidine + ATP -> 2-Methyl-4-amino-5-hydroxymethylpyrimidine diphosphate + ADP in the cytosol. Phosphomethylpyrimidine kinase (EC 2.7.4.7), encoded by WP_024826818.1.
- L-Aspartate + Ubiquinone-8 -> H+ + Iminoaspartate + Ubiquinol-8 in the cytosol. L-aspartate oxidase, encoded by WP_024826094.1.
- Dihydroxyacetone phosphate + Iminoaspartate -> 2 H2O + Phosphate + Quinolinate in the cytosol. Quinolinate synthase (EC 2.5.1.72), encoded by WP_024826095.1.
- 2 H+ + 5-Phospho-alpha-D-ribose 1-diphosphate + Quinolinate -> CO2 + Nicotinate D-ribonucleotide + Diphosphate in the cytosol. Nicotinate-nucleotide diphosphorylase (carboxylating) (EC 2.4.2.19), encoded by WP_024826096.1.
- L-Aspartate + Menaquinone 8 -> H+ + Iminoaspartate + Menaquinol 8 in the cytosol. L-aspartate oxidase, encoded by WP_024826094.1.
- L-Aspartate + Fumarate -> H+ + Iminoaspartate + Succinate in the cytosol. L-aspartate oxidase (EC 1.5.99), encoded by WP_024826094.1.
- L-Aspartate + O2 -> H+ + Hydrogen peroxide + Iminoaspartate in the cytosol. L-aspartate oxidase (EC 1.4.3.16), encoded by WP_024826094.1.
- Dethiobiotin + 2 Sulfur <-> Biotin + Hydrogen sulfide in the cytosol. Biotin synthase (EC 2.8.1.6), encoded by WP_024823939.1.
- GTP + H2O -> Cyclic pyranopterin monophosphate + Diphosphate in the cytosol. Cyclic pyranopterin monophosphate synthase (EC 4.1.99.18), no gene assigned.
- Cyclic pyranopterin monophosphate + Cu2+ + 2 MoaD Protein with thiocarboxylate -> 5 H+ + 2 MoaD Protein with carboxylate + Molybdopterin in the cytosol. Molybdopterin synthase, encoded by WP_024823927.1 and WP_024826837.1.
- ATP + H+ + MoaD Protein with carboxylate -> MoaD Protein with bound AMP + Diphosphate in the cytosol. Molybdopterin synthase sulfurylase, encoded by WP_024823663.1.
- IscS with bound sulfur + MoaD Protein with bound AMP + Nicotinamide adenine dinucleotide - reduced -> AMP + IscS sulfur acceptor protein + MoaD Protein with thiocarboxylate + Nicotinamide adenine dinucleotide in the cytosol. MoaD sulfuration (nadh, assumed), encoded by WP_024824970.1 and WP_024826837.1.
- L-Cysteine + IscS sulfur acceptor protein -> L-Alanine + IscS with bound sulfur in the cytosol. ISC Cysteine desulfuration, encoded by WP_024824970.1.
- [2Fe-1S] desulfurated iron-sulfur cluster + IscS with bound sulfur + IscU scaffold protein -> 4 H+ + IscS sulfur acceptor protein + IscU with bound [2Fe-2S] cluster in the cytosol. ISC [2Fe-2S] regeneration, encoded by WP_024824970.1 and WP_024824971.1.
- Flavin adenine dinucleotide reduced + 2 Fe2+ + 2 IscS with bound sulfur + IscU with bound [2Fe-2S] cluster -> Flavin adenine dinucleotide oxidized + 6 H+ + 2 IscS sulfur acceptor protein + IscU with two bound [2Fe-2S] clusters in the cytosol. ISC [2Fe-2S] Synthesis II, encoded by WP_024824970.1 and WP_024824971.1.
- Flavin adenine dinucleotide reduced + 2 H+ + IscU with two bound [2Fe-2S] clusters -> Flavin adenine dinucleotide oxidized + IscU with bound [4Fe-4S] cluster in the cytosol. ISC [4Fe-4S] Reduction, encoded by WP_024824970.1 and WP_024824971.1.
- 4 H+ + IscU with bound [4Fe-4S] cluster -> [4Fe-4S] iron-sulfur cluster + IscU scaffold protein in the cytosol. ISC [4Fe-4S] Transfer, encoded by WP_024824970.1 and WP_024824971.1.
- [4Fe-4S] iron-sulfur cluster + 2 S-Adenosyl-L-methionine + H+ + Nicotinamide adenine dinucleotide + Octanoate (protein bound) -> [2Fe-2S] iron-sulfur cluster + 2 5'-Deoxyadenosine + 2 Fe2+ + Lipoate (protein bound) + 2 L-Methionine + Nicotinamide adenine dinucleotide - reduced in the cytosol. Lipoate synthase, encoded by WP_024824187.1.
- [2Fe-2S] iron-sulfur cluster + S-Adenosyl-L-methionine + Dethiobiotin -> [2Fe-1S] desulfurated iron-sulfur cluster + Biotin + 5'-Deoxyadenosine + H+ + L-Methionine in the cytosol. Biotin synthase, encoded by WP_024825202.1.
- 5'-Deoxyadenosine + H2O -> 5'-deoxyribose + Adenine in the cytosol. 5'-deoxyadenosine nuclosidase, no gene assigned.
- Fe2+ + Protoporphyrin -> 2 H+ + Protoheme in the cytosol. Ferrochelatase (EC 4.99.1.1), no gene assigned.
- 4 H+ + IscU with bound [2Fe-2S] cluster -> [2Fe-2S] iron-sulfur cluster + IscU scaffold protein in the cytosol. ISC [2Fe-2S] Transfer, encoded by WP_024824970.1 and WP_024824971.1.
- ATP + H+ + Molybdopterin -> Adenylated molybdopterin + Diphosphate in the cytosol. Molybdopterin adenylyltransferase (EC 2.7.7.75), encoded by WP_024824587.1.
- Molybdenum cofactor + Adenylated molybdopterin -> AMP + Bis-molybdenum cofactor + Cu2+ in the cytosol. Bis-molybdenum cofactor synthase, encoded by WP_024824179.1.
- Bis-molybdenum cofactor + GTP + H+ -> Bis-molybdopterin mono-guanine dinucleotide + Diphosphate in the cytosol. Bis-molybdopterin guanine dinucleotide synthase (single GDP), encoded by WP_024826450.1.
- Bis-molybdopterin mono-guanine dinucleotide + GTP + H+ -> Bis-molybdopterin guanine dinucleotide + Diphosphate in the cytosol. Bis-molybdopterin guanine dinucleotide synthase, encoded by WP_024826450.1.
- 2 H+ + Molybdate + Adenylated molybdopterin -> AMP + Cu2+ + H2O + Molybdenum cofactor in the cytosol. Molybdenum cofactor synthase, encoded by WP_024824179.1.
- D-Ribulose 5-phosphate -> 3,4-dihydroxy-2-butanone 4-phosphate + Formate + H+ in the cytosol. 3,4-Dihydroxy-2-butanone-4-phosphate synthase (EC 4.1.99.12), encoded by WP_024823720.1 or WP_024825515.1.
- 4-(1-D-Ribitylamino)-5-aminouracil + 3,4-dihydroxy-2-butanone 4-phosphate -> 6,7-Dimethyl-8-(1-D-ribityl)lumazine + 2 H2O + Phosphate in the cytosol. Riboflavin synthase (EC 2.5.1.78), encoded by WP_024823721.1 or (WP_024823718.1 and WP_024823721.1).
- 2 6,7-Dimethyl-8-(1-D-ribityl)lumazine -> 4-(1-D-Ribitylamino)-5-aminouracil + Riboflavin in the cytosol. Riboflavin synthase (EC 2.5.1.9), encoded by WP_024823718.1 and WP_024823721.1.
- ATP + Riboflavin -> ADP + FMN + H+ in the cytosol. Riboflavin kinase (EC 2.7.1.26), encoded by WP_024824683.1.
- ATP + FMN + H+ -> Flavin adenine dinucleotide oxidized + Diphosphate in the cytosol. FMN adenylyltransferase (EC 2.7.7.2), encoded by WP_024824683.1.
- FMN + H+ + Nicotinamide adenine dinucleotide - reduced -> Reduced FMN + Nicotinamide adenine dinucleotide in the cytosol. FMN reductase (EC 1.5.1.42), encoded by WP_024825565.1.
- D-Erythrose 4-phosphate + H2O + Nicotinamide adenine dinucleotide <-> 4-Phospho-D-erythronate + 2 H+ + Nicotinamide adenine dinucleotide - reduced in the cytosol. Erythrose 4-phosphate dehydrogenase (EC 1.2.1.72), encoded by WP_024825977.1.
- 4-Phospho-D-erythronate + Nicotinamide adenine dinucleotide <-> H+ + Nicotinamide adenine dinucleotide - reduced + 2-Oxo-3-hydroxy-4-phosphobutanoate in the cytosol. Erythronate 4-phosphate (4per) dehydrogenase (EC 1.1.1.290), no gene assigned.
- Flavin adenine dinucleotide oxidized + H+ + Nicotinamide adenine dinucleotide - reduced -> Flavin adenine dinucleotide reduced + Nicotinamide adenine dinucleotide in the cytosol. FAD reductase (EC 1.5.1.45), encoded by WP_024825100.1.
- ATP + GDP -> AMP + H+ + Guanosine 3',5'-bis(diphosphate) in the cytosol. GDP diphosphokinase (EC 2.7.6.5), encoded by WP_024823238.1.
- H2O + Guanosine 3',5'-bis(diphosphate) -> GDP + Diphosphate in the cytosol. Guanosine-3',5'-bis(diphosphate) 3'-diphosphatase (EC 3.1.7.2), encoded by WP_024823440.1.
- Oxidized glutathione + H+ + Nicotinamide adenine dinucleotide phosphate - reduced <-> 2 Reduced glutathione + Nicotinamide adenine dinucleotide phosphate in the cytosol. Glutathione oxidoreductase (EC 1.8.1.7), encoded by WP_024825546.1.
- GTP + H2O -> 2-Amino-4-hydroxy-6-(erythro-1,2,3-trihydroxypropyl)dihydropteridine triphosphate + Formate + H+ in the cytosol. GTP cyclohydrolase I (EC 3.5.4.16), encoded by WP_024825029.1 or WP_024825248.1.
- 2-Amino-4-hydroxy-6-(erythro-1,2,3-trihydroxypropyl)dihydropteridine triphosphate + H2O -> Dihydroneopterin monophosphate + H+ + Diphosphate in the cytosol. Dihydroneopterin triphosphate pyrophosphatase (EC 3.6.1.67), encoded by WP_024824910.1 or WP_024825886.1 or WP_081755695.1.
- Dihydroneopterin monophosphate + H2O -> Dihydroneopterin + Phosphate in the cytosol. Dihydroneopterin monophosphate dephosphorylase (EC 3.6.1.-), encoded by WP_024824910.1 or WP_081755695.1.
- Dihydroneopterin <-> 6-hydroxymethyl dihydropterin + Glycolaldehyde in the cytosol. Dihydroneopterin aldolase reversible (EC 4.1.2.25), encoded by WP_024823895.1.
- 6-hydroxymethyl dihydropterin + ATP -> 6-hydroxymethyl-dihydropterin pyrophosphate + AMP + H+ in the cytosol. 6-hydroxymethyl-dihydropterin pyrophosphokinase (EC 2.7.6.3), encoded by WP_081755762.1.
- GTP + 3 H2O -> 2,5-Diamino-6-(ribosylamino)-4-(3H)-pyrimidinone 5'-phosphate + Formate + 2 H+ + Diphosphate in the cytosol. GTP cyclohydrolase II (25drapp) (EC 3.5.4.25), encoded by WP_024823720.1.
- 2,5-Diamino-6-(ribosylamino)-4-(3H)-pyrimidinone 5'-phosphate + H+ + H2O -> 5-Amino-6-(5'-phosphoribosylamino)uracil + Ammonium in the cytosol. Diaminohydroxyphosphoribosylaminopryrimidine deaminase (25drapp) (EC 3.5.4.26), encoded by WP_024823437.1.
- 5-Amino-6-(5'-phosphoribosylamino)uracil + H+ + Nicotinamide adenine dinucleotide phosphate - reduced -> 5-Amino-6-(5'-phosphoribitylamino)uracil + Nicotinamide adenine dinucleotide phosphate in the cytosol. 5-amino-6-(5-phosphoribosylamino)uracil reductase (EC 1.1.1.193), encoded by WP_024823437.1.
- 5-Amino-6-(5'-phosphoribitylamino)uracil + H2O -> 4-(1-D-Ribitylamino)-5-aminouracil + Phosphate in the cytosol. Pyrimidine phosphatase (EC 3.1.3.-), no gene assigned.
- ATP + GTP -> AMP + Guanosine 3'-diphosphate 5'-triphosphate + H+ in the cytosol. GTP diphosphokinase (EC 2.7.6.5), encoded by WP_024823238.1.
- Guanosine 3'-diphosphate 5'-triphosphate + H2O -> GTP + Diphosphate in the cytosol. Guanosine 3'-diphosphate 5'-triphosphate 3'-diphosphatase (EC 3.1.7.2), encoded by WP_024823440.1.
- 4-Methyl-5-(2-hydroxyethyl)-thiazole + ATP -> 4-Methyl-5-(2-phosphoethyl)-thiazole + ADP + H+ in the cytosol. Hydroxyethylthiazole kinase (EC 2.7.1.50), encoded by WP_024825100.1.
- 4-Amino-5-hydroxymethyl-2-methylpyrimidine + ATP -> 4-Amino-2-methyl-5-phosphomethylpyrimidine + ADP + H+ in the cytosol. Hydroxymethylpyrimidine kinase (ATP) (EC 2.7.1.49), encoded by WP_024826818.1.
- H+ + Octanoyl-ACP (n-C8:0ACP) -> Acyl carrier protein + Octanoate (protein bound) in the cytosol. Lipoyl(octanoyl) transferase, encoded by WP_024824188.1.
- 3-Methyl-2-oxobutanoate + H2O + 5,10-Methylenetetrahydrofolate -> 2-Dehydropantoate + 5,6,7,8-Tetrahydrofolate in the cytosol. 3-methyl-2-oxobutanoate hydroxymethyltransferase (EC 2.1.2.11), encoded by WP_024826274.1.
- 2-Dehydropantoate + H+ + Nicotinamide adenine dinucleotide phosphate - reduced -> Nicotinamide adenine dinucleotide phosphate + (R)-Pantoate in the cytosol. 2-dehydropantoate 2-reductase (EC 1.1.1.169), encoded by WP_024826648.1.
- Beta-Alanine + ATP + (R)-Pantoate -> AMP + H+ + (R)-Pantothenate + Diphosphate in the cytosol. Pantothenate synthase (EC 6.3.2.1), encoded by WP_024824461.1.
- ATP + (R)-Pantothenate -> D-4'-Phosphopantothenate + ADP + H+ in the cytosol. Pantothenate kinase (EC 2.7.1.33), encoded by WP_024823213.1.
- D-4'-Phosphopantothenate + CTP + L-Cysteine -> N-((R)-4-Phosphopantothenoyl)-L-cysteine + CMP + H+ + Diphosphate in the cytosol. Phosphopantothenate-cysteine ligase (EC 6.3.2.5), encoded by WP_024824020.1.
- N-((R)-4-Phosphopantothenoyl)-L-cysteine + H+ -> CO2 + Pantetheine 4'-phosphate in the cytosol. Phosphopantothenoylcysteine decarboxylase (EC 4.1.1.36), encoded by WP_024824020.1.
- ATP + H+ + Pantetheine 4'-phosphate -> Dephospho-CoA + Diphosphate in the cytosol. Pantetheine-phosphate adenylyltransferase (EC 2.7.7.3), encoded by WP_024826660.1.
- ATP + Dephospho-CoA -> ADP + Coenzyme A + H+ in the cytosol. Dephospho-CoA kinase (EC 2.7.1.24), no gene assigned.
- H2O + Nicotinamide adenine dinucleotide -> AMP + 2 H+ + NMN in the cytosol. NAD diphosphatase (EC 3.6.1.9), encoded by WP_024826024.1 or WP_024826518.1.
- ATP + Nicotinamide adenine dinucleotide -> ADP + H+ + Nicotinamide adenine dinucleotide phosphate in the cytosol. NAD kinase (EC 2.7.1.23), encoded by WP_024825329.1.
- ATP + Deamino-NAD+ + Ammonium -> AMP + H+ + Nicotinamide adenine dinucleotide + Diphosphate in the cytosol. NAD synthase (nh3) (EC 6.3.1.5), encoded by WP_024825127.1.
- H2O + Nicotinamide -> Nicotinate + Ammonium in the cytosol. Nicotinamidase (EC 3.5.1.19), encoded by WP_024823479.1 or WP_024826161.1.
- ATP + H+ + Octanoate (n-C8:0) -> AMP + Octanoate (protein bound) + Diphosphate in the cytosol. Octanoate non-lipoylated apo domain ligase, encoded by WP_024823218.1.
- 1.5 O2 + Protoporphyrinogen IX -> 3 H2O + Protoporphyrin in the cytosol. Protoporphyrinogen oxidase (aerobic) (EC 1.3.3.4), encoded by WP_024825314.1.
- D-Alanine + Pyridoxal 5'-phosphate -> Pyridoxamine 5'-phosphate + Pyruvate in the cytosol. D-alanine transaminase, no gene assigned.
- H2O + O2 + Pyridoxamine 5'-phosphate -> Hydrogen peroxide + Ammonium + Pyridoxal 5'-phosphate in the cytosol. Pyridoxamine 5'-phosphate oxidase (EC 1.4.3.5), encoded by WP_024826914.1.